Latilactobacillus_sakei_ELA214064_testmultiplegenomes (TheMEMOLab/SalmonMicrobialGenomeAtlas_SMGA): Reactions with no subsystem (part 1 of 2)
Organism: Latilactobacillus sakei
240 reactions and 188 genes.

1. Adenosine 3 5 bisphosphate 3 phosphohydrolase (R_rxn00137), EC 3.1.3.7
   H2O + Adenosine 3',5'-bisphosphate -> Phosphate + AMP  (cytosol)
   Genes: unknown gene

2. citrate oxaloacetate lyase forming acetate from the pro S carboxymethyl group of citrate (R_rxn00265), EC 4.1.3.6
   Citrate -> Oxaloacetate + Acetate  (cytosol)
   Genes: Latilactobacillus_sakei_ELA214064__testmultiplegenomes.RAST.CDS.1793 or Latilactobacillus_sakei_ELA214064__testmultiplegenomes.RAST.CDS.1794 or Latilactobacillus_sakei_ELA214064__testmultiplegenomes.RAST.CDS.1792

3. ATP D fructose 6 phosphotransferase (R_rxn00547), EC 2.7.1.1, 2.7.1.4
   ATP + D-Fructose -> H+ + ADP + D-Fructose 6-phosphate  (cytosol)
   Genes: Latilactobacillus_sakei_ELA214064__testmultiplegenomes.RAST.CDS.1394

4. D glucose 6 phosphate aldose ketose isomerase (R_rxn00558), EC 5.3.1.9
   D-Glucose 6-phosphate <-> D-Fructose 6-phosphate  (cytosol)
   Genes: Latilactobacillus_sakei_ELA214064__testmultiplegenomes.RAST.CDS.2082 or Latilactobacillus_sakei_ELA214064__testmultiplegenomes.RAST.CDS.432

5. D mannose 6 phosphate aldose ketose isomerase (R_rxn00559), EC 5.3.1.8
   D-Mannose 6-phosphate <-> D-Fructose 6-phosphate  (cytosol)
   Genes: Latilactobacillus_sakei_ELA214064__testmultiplegenomes.RAST.CDS.465

6. 6 phospho beta D glucosyl 1 4 D glucose 6 phosphoglucohydrolase (R_rxn00608), EC 3.2.1.86
   H2O + 6-Phospho-beta-D-glucosyl-(1,4)-D-glucose -> D-Glucose + D-Glucose 6-phosphate  (cytosol)
   Genes: Latilactobacillus_sakei_ELA214064__testmultiplegenomes.RAST.CDS.82 or Latilactobacillus_sakei_ELA214064__testmultiplegenomes.RAST.CDS.1547 or Latilactobacillus_sakei_ELA214064__testmultiplegenomes.RAST.CDS.376

7. Arbutin 6 phosphate glucohydrolase (R_rxn08025), EC 3.2.1.86
   H2O + Arbutin 6-phosphate <-> D-Glucose 6-phosphate + Hydroquinone  (cytosol)
   Genes: Latilactobacillus_sakei_ELA214064__testmultiplegenomes.RAST.CDS.1547 or Latilactobacillus_sakei_ELA214064__testmultiplegenomes.RAST.CDS.376 or Latilactobacillus_sakei_ELA214064__testmultiplegenomes.RAST.CDS.82

8. Lactose galactohydrolase (R_rxn00816), EC 3.2.1.108, 3.2.1.23
   H2O + Lactose <-> D-Glucose + D-Galactose  (cytosol)
   Genes: Latilactobacillus_sakei_ELA214064__testmultiplegenomes.RAST.CDS.1136 or Latilactobacillus_sakei_ELA214064__testmultiplegenomes.RAST.CDS.1137 or Latilactobacillus_sakei_ELA214064__testmultiplegenomes.RAST.CDS.1561

9. 3 Phospho D glyceroyl phosphate phosphohydrolase (R_rxn01103), EC 3.6.1.7
   H2O + 3-Phospho-D-glyceroyl phosphate -> H+ + Phosphate + 3-Phospho-D-glycerate  (cytosol)
   Genes: Latilactobacillus_sakei_ELA214064__testmultiplegenomes.RAST.CDS.239

10. Acetyl CoA maltose O acetyltransferase (R_rxn01133), EC 2.3.1.79
   Acetyl-CoA + Maltose -> CoA + Acetyl-maltose  (cytosol)
   Genes: Latilactobacillus_sakei_ELA214064__testmultiplegenomes.RAST.CDS.880 or Latilactobacillus_sakei_ELA214064__testmultiplegenomes.RAST.CDS.1465

11. Dihydrolipoamide NAD plus oxidoreductase (R_rxn01241), EC 1.8.1.4
   NAD+ + Dihydrolipoamide <-> H+ + NADH + Lipoamide  (cytosol)
   Genes: Latilactobacillus_sakei_ELA214064__testmultiplegenomes.RAST.CDS.530

12. O Succinylbenzoyl CoA 1 4 dihydroxy 2 naphthoate lyase (R_rxn02898), EC 4.1.3.36
   O-Succinylbenzoyl-CoA -> CoA + 1,4-Dihydroxy-2-naphthoate  (cytosol)
   Genes: unknown gene

13. ATP L selenomethione S adenosyltransferase (R_rxn03264), EC 2.5.1.6
   ATP + H2O + Selenomethionine -> H+ + Phosphate + Diphosphate + Se-Adenosylselenomethionine  (cytosol)
   Genes: Latilactobacillus_sakei_ELA214064__testmultiplegenomes.RAST.CDS.1570

14. Undecaprenyl diphospho N acetylmuramoyl N acetylglucosamine (R_rxn03406), EC 6.3.1.2
   ATP + Ammonium + Undecaprenyl-diphospho-N-acetylmuramoyl-(N-acetylglucosamine)-L-alanyl-D-glutamyl-L-lysyl-D-alanyl-D-alanine -> H+ + ADP + Phosphate + Undecaprenyl-diphospho-N-acetylmuramoyl-(N-acetylglucosamine)-L-alanyl-D-glutaminyl-L-lysyl-D-alanyl-D-alanine  (cytosol)
   Genes: Latilactobacillus_sakei_ELA214064__testmultiplegenomes.RAST.CDS.298

15. Undecaprenyl diphospho N acetylmuramoyl N acetylglucosamine (R_rxn03409), EC 6.3.1.2
   ATP + Ammonium + Undecaprenyl-diphospho-N-acetylmuramoyl-(N-acetylglucosamine)-L-ala-D-glu-meso-2,6-diaminopimeloyl-D-ala-D-ala -> H+ + ADP + Phosphate + Undecaprenyl-diphospho-N-acetylmuramoyl-(N-acetylglucosamine)-L-alanyl-D-glutaminyl-meso-2,6-diaminopimeloyl-D-alanyl-D-alanine  (cytosol)
   Genes: Latilactobacillus_sakei_ELA214064__testmultiplegenomes.RAST.CDS.298

16. R06063 (R_rxn04132)
   H2O + 5-Hydroxyisourate -> H+ + CO2 + alltn_R  (cytosol)
   Genes: unknown gene

17. R06064 (R_rxn04133)
   H2O + 5-Hydroxyisourate -> H+ + CO2 + Allantoin  (cytosol)
   Genes: unknown gene

18. menaquinone biosynthesis protein related (R_rxn04675), EC 2.5.1.64, 4.1.1.71, 4.1.3.-
   H+ + 2-Oxoglutarate + Isochorismate -> Pyruvate + CO2 + 2-Succinyl-6-hydroxy-2,4-cyclohexadiene-1-carboxylate  (cytosol)
   Genes: unknown gene

19. CTP pyruvate 2 O phosphotransferase (R_rxn00411), EC 2.7.1.40
   Pyruvate + CTP -> H+ + Phosphoenolpyruvate + CDP  (cytosol)
   Genes: Latilactobacillus_sakei_ELA214064__testmultiplegenomes.RAST.CDS.579

20. UTP pyruvate 2 O phosphotransferase (R_rxn00460), EC 2.7.1.40
   Pyruvate + UTP -> H+ + UDP + Phosphoenolpyruvate  (cytosol)
   Genes: Latilactobacillus_sakei_ELA214064__testmultiplegenomes.RAST.CDS.579

21. 3 deoxy D manno octulosonate D arabinose lyase pyruvate forming (R_rxn01151), EC 4.1.2.23
   Pyruvate + D Arabinose -> 3-Deoxy-D-manno-2-octulosonate  (cytosol)
   Genes: unknown gene

22. 4 methyl 3 hydroxy hexanoyl ACP hydro lyase (R_rxn05361), EC 4.2.1.0
   4-methyl-3-hydroxy-hexanoyl-ACP <-> H2O + 4mthex2eACP  (cytosol)
   Genes: Latilactobacillus_sakei_ELA214064__testmultiplegenomes.RAST.CDS.1818 or Latilactobacillus_sakei_ELA214064__testmultiplegenomes.RAST.CDS.1811

23. 4 methyl trans hex 2 enoyl ACP NAD plus oxidoreductase A specific (R_rxn05433), EC 1.3.1.0
   H+ + NADH + 4mthex2eACP -> NAD+ + 4mhexACP  (cytosol)
   Genes: Latilactobacillus_sakei_ELA214064__testmultiplegenomes.RAST.CDS.1807

24. 10 methyl 3 hydroxy dodecanoyl ACP hydro lyase (R_rxn05373), EC 4.2.1.0
   10m3hddcaACP <-> H2O + 10mtddec2eACP  (cytosol)
   Genes: Latilactobacillus_sakei_ELA214064__testmultiplegenomes.RAST.CDS.1811 or Latilactobacillus_sakei_ELA214064__testmultiplegenomes.RAST.CDS.1818

25. 10 methyl trans dodec 2 enoyl ACP NAD plus oxidoreductase A specific (R_rxn05436), EC 1.3.1.0
   H+ + NADH + 10mtddec2eACP -> NAD+ + 10mddcaACP  (cytosol)
   Genes: Latilactobacillus_sakei_ELA214064__testmultiplegenomes.RAST.CDS.1807

26. 14 methyl 3 hydroxy hexa decanoyl ACP hydro lyase (R_rxn05381), EC 4.2.1.0
   14m3hpalmACP <-> H2O + 14mtpalm2eACP  (cytosol)
   Genes: Latilactobacillus_sakei_ELA214064__testmultiplegenomes.RAST.CDS.1818 or Latilactobacillus_sakei_ELA214064__testmultiplegenomes.RAST.CDS.1811

27. 14 methyl trans hexa dec 2 enoyl ACP NAD plus oxidoreductase A specific (R_rxn05438), EC 1.3.1.0
   H+ + NADH + 14mtpalm2eACP -> NAD+ + 14mpalmACP  (cytosol)
   Genes: Latilactobacillus_sakei_ELA214064__testmultiplegenomes.RAST.CDS.1807

28. 5 methyl 3 hydroxy hexanoyl ACP hydro lyase (R_rxn05386), EC 4.2.1.0
   5m3hhexACP <-> H2O + 5mthex2eACP  (cytosol)
   Genes: Latilactobacillus_sakei_ELA214064__testmultiplegenomes.RAST.CDS.1811 or Latilactobacillus_sakei_ELA214064__testmultiplegenomes.RAST.CDS.1818

29. 5 methyl trans hex 2 enoyl ACP NAD plus oxidoreductase A specific (R_rxn05439), EC 1.3.1.0
   H+ + NADH + 5mthex2eACP -> NAD+ + 5mhexACP  (cytosol)
   Genes: Latilactobacillus_sakei_ELA214064__testmultiplegenomes.RAST.CDS.1807

30. 7 methyl 3 hydroxy octanoyl ACP hydro lyase (R_rxn05390), EC 4.2.1.0
   7m3hocACP <-> H2O + 7mtoct2eACP  (cytosol)
   Genes: Latilactobacillus_sakei_ELA214064__testmultiplegenomes.RAST.CDS.1818 or Latilactobacillus_sakei_ELA214064__testmultiplegenomes.RAST.CDS.1811

31. 7 methyl trans oct 2 enoyl ACP NAD plus oxidoreductase A specific (R_rxn05440), EC 1.3.1.0
   H+ + NADH + 7mtoct2eACP -> NAD+ + 7mocACP  (cytosol)
   Genes: Latilactobacillus_sakei_ELA214064__testmultiplegenomes.RAST.CDS.1807

32. 11 methyl 3 hydroxy dodecanoyl ACP hydro lyase (R_rxn05398), EC 4.2.1.0
   11m3hddcaACP <-> H2O + 11mtddec2eACP  (cytosol)
   Genes: Latilactobacillus_sakei_ELA214064__testmultiplegenomes.RAST.CDS.1811 or Latilactobacillus_sakei_ELA214064__testmultiplegenomes.RAST.CDS.1818

33. 11 methyl trans dodec 2 enoyl ACP NAD plus oxidoreductase A specific (R_rxn05442), EC 1.3.1.0
   H+ + NADH + 11mtddec2eACP -> NAD+ + 11mddcaACP  (cytosol)
   Genes: Latilactobacillus_sakei_ELA214064__testmultiplegenomes.RAST.CDS.1807

34. 15 methyl 3 hydroxy hexa decanoyl ACP hydro lyase (R_rxn05406), EC 4.2.1.0
   15m3hpalmACP <-> H2O + 15mtpalm2eACP  (cytosol)
   Genes: Latilactobacillus_sakei_ELA214064__testmultiplegenomes.RAST.CDS.1818 or Latilactobacillus_sakei_ELA214064__testmultiplegenomes.RAST.CDS.1811

35. 15 methyl trans hexa dec 2 enoyl ACP NAD plus oxidoreductase A specific (R_rxn05444), EC 1.3.1.0
   H+ + NADH + 15mtpalm2eACP -> NAD+ + 15mpalmACP  (cytosol)
   Genes: Latilactobacillus_sakei_ELA214064__testmultiplegenomes.RAST.CDS.1807

36. 6 methyl trans oct 2 enoyl ACP NAD plus oxidoreductase A specific (R_rxn05434), EC 1.3.1.0
   H+ + NADH + 6mtoct2eACP -> NAD+ + 6mocACP  (cytosol)
   Genes: Latilactobacillus_sakei_ELA214064__testmultiplegenomes.RAST.CDS.1807

37. 8 methyl trans dec 2 enoyl ACP NAD plus oxidoreductase A specific (R_rxn05435), EC 1.3.1.0
   H+ + NADH + 8mtdec2eACP -> NAD+ + 8mdcaACP  (cytosol)
   Genes: Latilactobacillus_sakei_ELA214064__testmultiplegenomes.RAST.CDS.1807

38. 12 methyl trans tetra dec 2 enoyl ACP NAD plus oxidoreductase A specific (R_rxn05437), EC 1.3.1.0
   H+ + NADH + 12mtmrs2eACP -> NAD+ + 12mmyrsACP  (cytosol)
   Genes: Latilactobacillus_sakei_ELA214064__testmultiplegenomes.RAST.CDS.1807

39. 9 methyl trans dec 2 enoyl ACP NAD plus oxidoreductase A specific (R_rxn05441), EC 1.3.1.0
   H+ + NADH + 9mtdec2eACP -> NAD+ + 9mdcaACP  (cytosol)
   Genes: Latilactobacillus_sakei_ELA214064__testmultiplegenomes.RAST.CDS.1807

40. 13 methyl trans tetra dec 2 enoyl ACP NAD plus oxidoreductase A specific (R_rxn05443), EC 1.3.1.0
   H+ + NADH + 13mtmrs2eACP -> NAD+ + 13mmyrsACP  (cytosol)
   Genes: Latilactobacillus_sakei_ELA214064__testmultiplegenomes.RAST.CDS.1807

41. 4 methyl trans pent 2 enoyl ACP NAD plus oxidoreductase A specific (R_rxn05445), EC 1.3.1.0
   H+ + NADH + 4mtpent2eACP -> NAD+ + 4mpentACP  (cytosol)
   Genes: Latilactobacillus_sakei_ELA214064__testmultiplegenomes.RAST.CDS.1807

42. 6 methyl trans hept 2 enoyl ACP NAD plus oxidoreductase A specific (R_rxn05446), EC 1.3.1.0
   H+ + NADH + 6mthept2eACP -> NAD+ + 6mheptACP  (cytosol)
   Genes: Latilactobacillus_sakei_ELA214064__testmultiplegenomes.RAST.CDS.1807

43. 8 methyl trans non 2 enoyl ACP NAD plus oxidoreductase A specific (R_rxn05447), EC 1.3.1.0
   H+ + NADH + 8mtnon2eACP -> NAD+ + 8mnonACP  (cytosol)
   Genes: Latilactobacillus_sakei_ELA214064__testmultiplegenomes.RAST.CDS.1807

44. 10 methyl trans undec 2 enoyl ACP NAD plus oxidoreductase A specific (R_rxn05448), EC 1.3.1.0
   H+ + NADH + 10mtundec2eACP -> NAD+ + 10mundecACP  (cytosol)
   Genes: Latilactobacillus_sakei_ELA214064__testmultiplegenomes.RAST.CDS.1807

45. 12 methyl trans tridec 2 enoyl ACP NAD plus oxidoreductase A specific (R_rxn05449), EC 1.3.1.0
   H+ + NADH + 12mttritec2eACP -> NAD+ + 12mtridecACP  (cytosol)
   Genes: Latilactobacillus_sakei_ELA214064__testmultiplegenomes.RAST.CDS.1807

46. 14 methyl trans pentadec 2 enoyl ACP NAD plus oxidoreductase A specific (R_rxn05450), EC 1.3.1.0
   H+ + NADH + 14mtpentdec2eACP -> NAD+ + 14mpentdecACP  (cytosol)
   Genes: Latilactobacillus_sakei_ELA214064__testmultiplegenomes.RAST.CDS.1807

47. Acyl carrier protein acetyltransferase (R_rxn05457)
   CoA + Myristoyl-ACP (n-C14:0ACP) <-> Tetradecanoyl-CoA (n-C14:0CoA) + ACP  (cytosol)
   Genes: Latilactobacillus_sakei_ELA214064__testmultiplegenomes.RAST.CDS.1815 or Latilactobacillus_sakei_ELA214064__testmultiplegenomes.RAST.CDS.613

48. stearyl ACP acyl carrier protein transferase (R_rxn05459), EC 2.3.1.3
   H+ + CoA + Octadecanoyl-ACP (n-C18:0ACP) <-> ACP + Stearoyl-CoA (n-C18:0CoA)  (cytosol)
   Genes: (Latilactobacillus_sakei_ELA214064__testmultiplegenomes.RAST.CDS.613 or Latilactobacillus_sakei_ELA214064__testmultiplegenomes.RAST.CDS.1815) or Latilactobacillus_sakei_ELA214064__testmultiplegenomes.RAST.CDS.1349

49. acyl acyl carrier protein synthetase n C14 1 (R_rxn08015), EC 6.2.1.20
   ATP + ACP + Tetradecenoate (n-C14:1) -> 2 H+ + Diphosphate + AMP + Cis-tetradec-7-enoyl-[acyl-carrier protein] (n-C14:1)  (cytosol)
   Genes: Latilactobacillus_sakei_ELA214064__testmultiplegenomes.RAST.CDS.930 or Latilactobacillus_sakei_ELA214064__testmultiplegenomes.RAST.CDS.1816

50. glycerol 3 phosphate acyltransferase C14 1 (R_rxn08548), EC 2.3.1.15
   2 H+ + Glycerol 3-phosphate + Cis-tetradec-7-enoyl-[acyl-carrier protein] (n-C14:1) -> ACP + 1-tetradec-7-enoyl-sn-glycerol 3-phosphate  (cytosol)
   Genes: Latilactobacillus_sakei_ELA214064__testmultiplegenomes.RAST.CDS.1816 or Latilactobacillus_sakei_ELA214064__testmultiplegenomes.RAST.CDS.930

51. Lysophospholipase L1 2 acylglycerophosphotidate n C14 1 periplasm (R_rxn08798), EC 3.1.1.5
   H2O + 1-tetradec-7-enoyl-sn-glycerol 3-phosphate -> 2 H+ + Glycerol 3-phosphate + Tetradecenoate (n-C14:1)  (cytosol)
   Genes: Latilactobacillus_sakei_ELA214064__testmultiplegenomes.RAST.CDS.193

52. glycerol 3 phosphate acyltransferase C12 0 (R_rxn08546), EC 2.3.1.15
   Glycerol 3-phosphate + Dodecanoyl-ACP (n-C12:0ACP) -> ACP + 1-dodecanoyl-sn-glycerol 3-phosphate  (cytosol)
   Genes: Latilactobacillus_sakei_ELA214064__testmultiplegenomes.RAST.CDS.1816 or Latilactobacillus_sakei_ELA214064__testmultiplegenomes.RAST.CDS.930

53. Lysophospholipase L1 2 acylglycerophosphotidate n C12 0 periplasm (R_rxn08796), EC 3.1.1.5
   H2O + 1-dodecanoyl-sn-glycerol 3-phosphate <-> H+ + Glycerol 3-phosphate + Dodecanoate (n-C12:0)  (cytosol)
   Genes: Latilactobacillus_sakei_ELA214064__testmultiplegenomes.RAST.CDS.193

54. laurate acyl carrier protein ligase (R_rxn08020), EC 6.2.1.20
   ATP + ACP + Dodecanoate (n-C12:0) -> H+ + Diphosphate + AMP + Dodecanoyl-ACP (n-C12:0ACP)  (cytosol)
   Genes: Latilactobacillus_sakei_ELA214064__testmultiplegenomes.RAST.CDS.1816 or Latilactobacillus_sakei_ELA214064__testmultiplegenomes.RAST.CDS.930

55. Lysophospholipase L1 2 acylglycerophosphoethanolamine n C12 0 periplasm (R_rxn08803), EC 3.1.1.5
   H2O + 1-Acyl-sn-glycero-3-phosphoethanolamine (n-C12:0) <-> H+ + Sn-Glycero-3-phosphoethanolamine + Dodecanoate (n-C12:0)  (cytosol)
   Genes: Latilactobacillus_sakei_ELA214064__testmultiplegenomes.RAST.CDS.193

56. Lysophospholipase L1 2 acylglycerophosphoglycerol n C12 0 periplasm (R_rxn08810), EC 3.1.1.5
   H2O + 1-Acyl-sn-glycero-3-phosphoglycerol (n-C12:0) <-> H+ + Dodecanoate (n-C12:0) + Glycerophosphoglycerol  (cytosol)
   Genes: Latilactobacillus_sakei_ELA214064__testmultiplegenomes.RAST.CDS.193

57. Lysophospholipase L2 2 acylglycerophosphotidate n C12 0 (R_rxn08817), EC 3.1.1.5
   H2O + 2-dodecanoyl-sn-glycerol 3-phosphate <-> 2 H+ + Glycerol 3-phosphate + Dodecanoate (n-C12:0)  (cytosol)
   Genes: Latilactobacillus_sakei_ELA214064__testmultiplegenomes.RAST.CDS.193

58. Lysophospholipase L2 2 acylglycerophosphoethanolamine n C12 0 (R_rxn08838), EC 3.1.1.5
   H2O + 2-Acyl-sn-glycero-3-phosphoethanolamine (n-C12:0) <-> H+ + Sn-Glycero-3-phosphoethanolamine + Dodecanoate (n-C12:0)  (cytosol)
   Genes: Latilactobacillus_sakei_ELA214064__testmultiplegenomes.RAST.CDS.193

59. Lysophospholipase L2 2 acylglycerophosphoglycerol n C12 0 (R_rxn08845), EC 3.1.1.5
   H2O + 2-Acyl-sn-glycero-3-phosphoglycerol (n-C12:0) <-> H+ + Dodecanoate (n-C12:0) + Glycerophosphoglycerol  (cytosol)
   Genes: Latilactobacillus_sakei_ELA214064__testmultiplegenomes.RAST.CDS.193

60. Glycerophosphodiester phosphodiesterase (R_rxn08669), EC 3.1.4.46
   H2O + Glycerophosphoglycerol -> H+ + Glycerol 3-phosphate + Glycerol  (cytosol)
   Genes: Latilactobacillus_sakei_ELA214064__testmultiplegenomes.RAST.CDS.1267 or Latilactobacillus_sakei_ELA214064__testmultiplegenomes.RAST.CDS.1085 or Latilactobacillus_sakei_ELA214064__testmultiplegenomes.RAST.CDS.1919

61. glycerol 3 phosphate acyltransferase C16 0 (R_rxn08549), EC 2.3.1.15
   2 H+ + Glycerol 3-phosphate + Palmitoyl-ACP (n-C16:0ACP) -> ACP + 1-hexadecanoyl-sn-glycerol 3-phosphate  (cytosol)
   Genes: Latilactobacillus_sakei_ELA214064__testmultiplegenomes.RAST.CDS.1816 or Latilactobacillus_sakei_ELA214064__testmultiplegenomes.RAST.CDS.930

62. Lysophospholipase L1 2 acylglycerophosphotidate n C16 0 periplasm (R_rxn08799), EC 3.1.1.5
   H2O + 1-hexadecanoyl-sn-glycerol 3-phosphate <-> 2 H+ + Glycerol 3-phosphate + Hexadecanoate (n-C16:0)  (cytosol)
   Genes: Latilactobacillus_sakei_ELA214064__testmultiplegenomes.RAST.CDS.193

63. glycerol 3 phosphate dehydrogenase menaquinone 8 (R_rxn08557), EC 1.1.99.5
   Glycerol 3-phosphate + Menaquinone 8 -> Dihydroxyacetone phosphate + Menaquinol 8  (cytosol)
   Genes: Latilactobacillus_sakei_ELA214064__testmultiplegenomes.RAST.CDS.982

64. Glycerophosphodiester phosphodiesterase Glycerophosphoserine (R_rxn08668), EC 3.1.4.46
   H2O + Glycerophosphoserine <-> H+ + L-Serine + Glycerol 3-phosphate  (cytosol)
   Genes: Latilactobacillus_sakei_ELA214064__testmultiplegenomes.RAST.CDS.1085 or Latilactobacillus_sakei_ELA214064__testmultiplegenomes.RAST.CDS.1267 or Latilactobacillus_sakei_ELA214064__testmultiplegenomes.RAST.CDS.1919

65. Lysophospholipase L1 2 acylglycerophosphotidate n C14 0 periplasm (R_rxn08797), EC 3.1.1.5
   H2O + 1-tetradecanoyl-sn-glycerol 3-phosphate <-> H+ + Glycerol 3-phosphate + Tetradecanoate (n-C14:0)  (cytosol)
   Genes: Latilactobacillus_sakei_ELA214064__testmultiplegenomes.RAST.CDS.193

66. Lysophospholipase L1 2 acylglycerophosphotidate n C16 1 periplasm (R_rxn08800), EC 3.1.1.5
   H2O + 1-hexadec-9-enoyl-sn-glycerol 3-phosphate <-> 2 H+ + Glycerol 3-phosphate + Hexadecenoate (n-C16:1)  (cytosol)
   Genes: Latilactobacillus_sakei_ELA214064__testmultiplegenomes.RAST.CDS.193

67. Lysophospholipase L1 2 acylglycerophosphotidate n C18 0 periplasm (R_rxn08801), EC 3.1.1.5
   H2O + 1-octadecanoyl-sn-glycerol 3-phosphate <-> H+ + Glycerol 3-phosphate + Octadecanoate (n-C18:0)  (cytosol)
   Genes: Latilactobacillus_sakei_ELA214064__testmultiplegenomes.RAST.CDS.193

68. Lysophospholipase L1 2 acylglycerophosphotidate n C18 1 periplasm (R_rxn08802), EC 3.1.1.5
   H2O + 1-octadec-11-enoyl-sn-glycerol 3-phosphate <-> 2 H+ + Glycerol 3-phosphate + Octadecenoate (n-C18:1)  (cytosol)
   Genes: Latilactobacillus_sakei_ELA214064__testmultiplegenomes.RAST.CDS.193

69. Lysophospholipase L2 2 acylglycerophosphotidate n C14 0 (R_rxn08818), EC 3.1.1.5
   H2O + 2-tetradecanoyl-sn-glycerol 3-phosphate <-> 2 H+ + Glycerol 3-phosphate + Tetradecanoate (n-C14:0)  (cytosol)
   Genes: Latilactobacillus_sakei_ELA214064__testmultiplegenomes.RAST.CDS.193

70. Lysophospholipase L2 2 acylglycerophosphotidate n C16 0 (R_rxn08820), EC 3.1.1.5
   H2O + 2-hexadecanoyl-sn-glycerol 3-phosphate <-> 2 H+ + Glycerol 3-phosphate + Hexadecanoate (n-C16:0)  (cytosol)
   Genes: Latilactobacillus_sakei_ELA214064__testmultiplegenomes.RAST.CDS.193

71. Lysophospholipase L2 2 acylglycerophosphotidate n C16 1 (R_rxn08821), EC 3.1.1.5
   H2O + 2-hexadec-9-enoyl-sn-glycerol 3-phosphate <-> 2 H+ + Glycerol 3-phosphate + Hexadecenoate (n-C16:1)  (cytosol)
   Genes: Latilactobacillus_sakei_ELA214064__testmultiplegenomes.RAST.CDS.193

72. Lysophospholipase L2 2 acylglycerophosphotidate n C18 0 (R_rxn08822), EC 3.1.1.5
   H2O + 2-octadecanoyl-sn-glycerol 3-phosphate <-> 2 H+ + Glycerol 3-phosphate + Octadecanoate (n-C18:0)  (cytosol)
   Genes: Latilactobacillus_sakei_ELA214064__testmultiplegenomes.RAST.CDS.193

73. Lysophospholipase L2 2 acylglycerophosphotidate n C18 1 (R_rxn08823), EC 3.1.1.5
   H2O + 2-octadec-11-enoyl-sn-glycerol 3-phosphate <-> 2 H+ + Glycerol 3-phosphate + Octadecenoate (n-C18:1)  (cytosol)
   Genes: Latilactobacillus_sakei_ELA214064__testmultiplegenomes.RAST.CDS.193

74. Phosphatidylglycerol synthase n C12 0 (R_rxn09108), EC 2.7.8.5
   Glycerol 3-phosphate + CDP-1,2-didodecanoylglycerol <-> CMP + Phosphatidylglycerophosphate (didodecanoyl, n-C12:0)  (cytosol)
   Genes: Latilactobacillus_sakei_ELA214064__testmultiplegenomes.RAST.CDS.1586

75. Phosphatidylglycerol synthase n C14 0 (R_rxn09109), EC 2.7.8.5
   Glycerol 3-phosphate + CDP-1,2-ditetradecanoylglycerol <-> CMP + Phosphatidylglycerophosphate (ditetradecanoyl, n-C14:0)  (cytosol)
   Genes: Latilactobacillus_sakei_ELA214064__testmultiplegenomes.RAST.CDS.1586

76. Phosphatidylglycerol synthase n C14 1 (R_rxn09110), EC 2.7.8.5
   Glycerol 3-phosphate + CDP-1,2-ditetradec-7-enoylglycerol <-> CMP + Phosphatidylglycerophosphate (ditetradec-7-enoyl, n-C14:1)  (cytosol)
   Genes: Latilactobacillus_sakei_ELA214064__testmultiplegenomes.RAST.CDS.1586

77. Phosphatidylglycerol synthase n C16 0 (R_rxn09111), EC 2.7.8.5
   Glycerol 3-phosphate + CDP-1,2-dihexadecanoylglycerol <-> CMP + Phosphatidylglycerophosphate (dihexadecanoyl, n-C16:0)  (cytosol)
   Genes: Latilactobacillus_sakei_ELA214064__testmultiplegenomes.RAST.CDS.1586

78. Phosphatidylglycerol synthase n C16 1 (R_rxn09112), EC 2.7.8.5
   Glycerol 3-phosphate + CDP-1,2-dihexadec-9-enoylglycerol <-> CMP + Phosphatidylglycerophosphate (dihexadec-9-enoyl, n-C16:1)  (cytosol)
   Genes: Latilactobacillus_sakei_ELA214064__testmultiplegenomes.RAST.CDS.1586

79. Phosphatidylglycerol synthase n C18 0 (R_rxn09113), EC 2.7.8.5
   Glycerol 3-phosphate + CDP-1,2-dioctadecanoylglycerol <-> CMP + Phosphatidylglycerophosphate (dioctadecanoyl, n-C18:0)  (cytosol)
   Genes: Latilactobacillus_sakei_ELA214064__testmultiplegenomes.RAST.CDS.1586

80. phosphatidylglycerol phosphate phosphatase periplasm n C18 0 (R_rxn09106), EC 3.1.3.27
   H2O + Phosphatidylglycerophosphate (dioctadecanoyl, n-C18:0) -> H+ + Phosphate + Phosphatidylglycerol (dioctadecanoyl, n-C18:0)  (cytosol)
   Genes: unknown gene

81. stearoyl cardiolipin synthase (R_rxn10336)
   2 Phosphatidylglycerol (dioctadecanoyl, n-C18:0) -> Glycerol + Cardiolipin (tetraoctadecanoyl, n-C18:0)  (cytosol)
   Genes: unknown gene

82. GramNegativeBiomass auto biomass (bio1)
   40.1102 ATP + 35.5403 H2O + 0.00280616 Thiamine diphosphate + 0.00280616 Fe2+ + 0.00280616 Iron (Fe3+) + 0.00280616 NAD+ + 0.00280616 NADP+ + 0.00280616 CoA + 0.0908319 UTP + 0.00280616 FMN + 0.00280616 FAD + 0.00280616 Pyridoxal 5'-phosphate + 0.127801 L-Methionine + 0.00280616 S-Adenosyl-L-methionine + 0.179456 L-Serine + 0.219088 L-Glutamate + 0.219088 L-Glutamine + 0.135407 GTP + 0.200831 L-Aspartate + 0.50987 Glycine + 0.427934 L-Alanine + 0.00280616 UDP-N-acetyl-D-glucosamine + 0.200831 L-Asparagine + 0.00280616 Reduced glutathione + 0.00280616 Riboflavin + 0.246697 L-Arginine + 0.0841036 CTP + 0.154519 L-Phenylalanine + 0.120677 L-Tyrosine + 0.0761465 L-Cysteine + 0.00280616 5,6,7,8-Tetrahydrofolate + 0.00280616 10-Formyltetrahydrofolate + 0.211073 L-Threonine + 0.0189382 DATP + 0.184355 L-Proline + 0.0131061 DGTP + 0.0189382 DTTP + 0.0131061 DCTP + 0.285438 L-Lysine + 0.00280616 Siroheme + 0.00280616 Adenosylcobalamin + 0.0250106 Undecaprenyl diphosphate + 0.00280616 5-Methyltetrahydrofolate + 0.00280616 Protoheme + 0.00280616 Manganese + 0.00280616 Zinc + 0.00280616 Putrescine + 0.00280616 Spermidine + 0.00280616 Potassium + 0.00280616 Biotin + 0.375389 L-Leucine + 0.241799 L-Isoleucine + 0.0792636 L-Histidine + 0.00280616 ACP + 0.00280616 Calcium + 0.00280616 Copper + 0.00280616 Magnesium + 0.00280616 Sulfate + 0.0472019 L-Tryptophan + 0.352233 L-Valine + 0.00280616 Chloride + 0.00280616 Co2+ + 0.00280616 Ubiquinone-8 + 0.00280616 Menaquinone 8 + 0.00280616 2-Demethylmenaquinone 8 + 0.0250106 Core oligosaccharide lipid A + 0.0311453 Phosphatidylglycerol (dioctadecanoyl, n-C18:0) + 0.0311453 Phosphatidylethanolamine (dioctadecanoyl, n-C18:0) + 0.0250106 PGP + 0.0311453 Cardiolipin (tetraoctadecanoyl, n-C18:0) + proteinsynth + dnarep + rnatrans -> 40 H+ + 40 ADP + 39.9972 Phosphate + Biomass: total + 0.484607 Diphosphate + 0.00280616 5,6-Dimethylbenzimidazole + 0.00280616 Cobinamide + 0.00280616 Apoprotein + 0.0250106 PGPm1  (cytosol)

83. Peptidoglycan subunit synthesis (R_rxn10199)
   Undecaprenyl-diphospho-N-acetylmuramoyl-(N-acetylglucosamine)-L-ala-D-glu-meso-2,6-diaminopimeloyl-D-ala-D-ala + PGPm1 <-> Undecaprenyl diphosphate + PGP  (cytosol)
   Genes: Latilactobacillus_sakei_ELA214064__testmultiplegenomes.RAST.CDS.1276 or Latilactobacillus_sakei_ELA214064__testmultiplegenomes.RAST.CDS.1012 or Latilactobacillus_sakei_ELA214064__testmultiplegenomes.RAST.CDS.700

84. Phosphatidylglycerol synthase n C18 1 (R_rxn09114), EC 2.7.8.5
   Glycerol 3-phosphate + CDP-1,2-dioctadec-11-enoylglycerol <-> CMP + Phosphatidylglycerophosphate (dioctadec-11-enoyl, n-C18:1)  (cytosol)
   Genes: Latilactobacillus_sakei_ELA214064__testmultiplegenomes.RAST.CDS.1586

85. isoheptadecanoyl CDPdiacylglycerol sn glycerol 3 phosphate 3 phosphatidyltransferase (R_rxn10259), EC 2.7.8.5
   Glycerol 3-phosphate + cdpdihpdecg <-> CMP + pgpi17  (cytosol)
   Genes: Latilactobacillus_sakei_ELA214064__testmultiplegenomes.RAST.CDS.1586

86. anteisoheptadecanoyl CDPdiacylglycerol sn glycerol 3 phosphate 3 phosphatidyltransferase (R_rxn10260), EC 2.7.8.5
   Glycerol 3-phosphate + cdpdaihpdecg <-> CMP + pgpai17  (cytosol)
   Genes: Latilactobacillus_sakei_ELA214064__testmultiplegenomes.RAST.CDS.1586

87. isotetradecanoyl CDPdiacylglycerol sn glycerol 3 phosphate 3 phosphatidyltransferase (R_rxn10261), EC 2.7.8.5
   Glycerol 3-phosphate + cdpditdecg <-> CMP + pgpi14  (cytosol)
   Genes: Latilactobacillus_sakei_ELA214064__testmultiplegenomes.RAST.CDS.1586

88. isopentadecanoyl CDPdiacylglycerol sn glycerol 3 phosphate 3 phosphatidyltransferase (R_rxn10262), EC 2.7.8.5
   Glycerol 3-phosphate + cdpdipdecg <-> CMP + pgpi15  (cytosol)
   Genes: Latilactobacillus_sakei_ELA214064__testmultiplegenomes.RAST.CDS.1586

89. anteisopentadecanoyl CDPdiacylglycerol sn glycerol 3 phosphate 3 phosphatidyltransferase (R_rxn10263), EC 2.7.8.5
   Glycerol 3-phosphate + cdpdaipdecg <-> CMP + pgpai15  (cytosol)
   Genes: Latilactobacillus_sakei_ELA214064__testmultiplegenomes.RAST.CDS.1586

90. isohexadecanoyl CDPdiacylglycerol sn glycerol 3 phosphate 3 phosphatidyltransferase (R_rxn10264), EC 2.7.8.5
   Glycerol 3-phosphate + cdpdihdecg <-> CMP + pgpi16  (cytosol)
   Genes: Latilactobacillus_sakei_ELA214064__testmultiplegenomes.RAST.CDS.1586

91. Lysophospholipase L1 2 acylglycerophosphoglycerol n C18 1 periplasm (R_rxn08816), EC 3.1.1.5
   H2O + 1-Acyl-sn-glycero-3-phosphoglycerol (n-C18:1) <-> H+ + Glycerophosphoglycerol + Octadecenoate (n-C18:1)  (cytosol)
   Genes: Latilactobacillus_sakei_ELA214064__testmultiplegenomes.RAST.CDS.193

92. Lysophospholipase L1 2 acylglycerophosphoglycerol n C14 0 periplasm (R_rxn08811), EC 3.1.1.5
   H2O + 1-Acyl-sn-glycero-3-phosphoglycerol (n-C14:0) <-> H+ + Tetradecanoate (n-C14:0) + Glycerophosphoglycerol  (cytosol)
   Genes: Latilactobacillus_sakei_ELA214064__testmultiplegenomes.RAST.CDS.193

93. Lysophospholipase L1 2 acylglycerophosphoglycerol n C14 1 periplasm (R_rxn08812), EC 3.1.1.5
   H2O + 1-Acyl-sn-glycero-3-phosphoglycerol (n-C14:1) <-> H+ + Tetradecenoate (n-C14:1) + Glycerophosphoglycerol  (cytosol)
   Genes: Latilactobacillus_sakei_ELA214064__testmultiplegenomes.RAST.CDS.193

94. Lysophospholipase L1 2 acylglycerophosphoglycerol n C16 0 periplasm (R_rxn08813), EC 3.1.1.5
   H2O + 1-Acyl-sn-glycero-3-phosphoglycerol (n-C16:0) <-> H+ + Hexadecanoate (n-C16:0) + Glycerophosphoglycerol  (cytosol)
   Genes: Latilactobacillus_sakei_ELA214064__testmultiplegenomes.RAST.CDS.193

95. Lysophospholipase L1 2 acylglycerophosphoglycerol n C16 1 periplasm (R_rxn08814), EC 3.1.1.5
   H2O + 1-Acyl-sn-glycero-3-phosphoglycerol (n-C16:1) <-> H+ + Hexadecenoate (n-C16:1) + Glycerophosphoglycerol  (cytosol)
   Genes: Latilactobacillus_sakei_ELA214064__testmultiplegenomes.RAST.CDS.193

96. Lysophospholipase L1 2 acylglycerophosphoglycerol n C18 0 periplasm (R_rxn08815), EC 3.1.1.5
   H2O + 1-Acyl-sn-glycero-3-phosphoglycerol (n-C18:0) <-> H+ + Glycerophosphoglycerol + Octadecanoate (n-C18:0)  (cytosol)
   Genes: Latilactobacillus_sakei_ELA214064__testmultiplegenomes.RAST.CDS.193

97. Lysophospholipase L2 2 acylglycerophosphoglycerol n C14 0 (R_rxn08846), EC 3.1.1.5
   H2O + 2-Acyl-sn-glycero-3-phosphoglycerol (n-C14:0) <-> H+ + Tetradecanoate (n-C14:0) + Glycerophosphoglycerol  (cytosol)
   Genes: Latilactobacillus_sakei_ELA214064__testmultiplegenomes.RAST.CDS.193

98. Lysophospholipase L2 2 acylglycerophosphoglycerol n C16 0 (R_rxn08848), EC 3.1.1.5
   H2O + 2-Acyl-sn-glycero-3-phosphoglycerol (n-C16:0) <-> H+ + Hexadecanoate (n-C16:0) + Glycerophosphoglycerol  (cytosol)
   Genes: Latilactobacillus_sakei_ELA214064__testmultiplegenomes.RAST.CDS.193

99. Lysophospholipase L2 2 acylglycerophosphoglycerol n C16 1 (R_rxn08849), EC 3.1.1.5
   H2O + 2-Acyl-sn-glycero-3-phosphoglycerol (n-C16:1) <-> H+ + Hexadecenoate (n-C16:1) + Glycerophosphoglycerol  (cytosol)
   Genes: Latilactobacillus_sakei_ELA214064__testmultiplegenomes.RAST.CDS.193

100. Lysophospholipase L2 2 acylglycerophosphoglycerol n C18 0 (R_rxn08850), EC 3.1.1.5
   H2O + 2-Acyl-sn-glycero-3-phosphoglycerol (n-C18:0) <-> H+ + Glycerophosphoglycerol + Octadecanoate (n-C18:0)  (cytosol)
   Genes: Latilactobacillus_sakei_ELA214064__testmultiplegenomes.RAST.CDS.193

101. Lysophospholipase L2 2 acylglycerophosphoglycerol n C18 1 (R_rxn08851), EC 3.1.1.5
   H2O + 2-Acyl-sn-glycero-3-phosphoglycerol (n-C18:1) <-> H+ + Glycerophosphoglycerol + Octadecenoate (n-C18:1)  (cytosol)
   Genes: Latilactobacillus_sakei_ELA214064__testmultiplegenomes.RAST.CDS.193

102. Lysophospholipase L2 2 acylglycerophosphoethanolamine n C18 1 (R_rxn08844), EC 3.1.1.5
   H2O + 2-Acyl-sn-glycero-3-phosphoethanolamine (n-C18:1) <-> H+ + Sn-Glycero-3-phosphoethanolamine + Octadecenoate (n-C18:1)  (cytosol)
   Genes: Latilactobacillus_sakei_ELA214064__testmultiplegenomes.RAST.CDS.193

103. Lysophospholipase L1 2 acylglycerophosphoethanolamine n C14 0 periplasm (R_rxn08804), EC 3.1.1.5
   H2O + 1-Acyl-sn-glycero-3-phosphoethanolamine (n-C14:0) <-> H+ + Sn-Glycero-3-phosphoethanolamine + Tetradecanoate (n-C14:0)  (cytosol)
   Genes: Latilactobacillus_sakei_ELA214064__testmultiplegenomes.RAST.CDS.193

104. Lysophospholipase L1 2 acylglycerophosphoethanolamine n C14 1 periplasm (R_rxn08805), EC 3.1.1.5
   H2O + 1-Acyl-sn-glycero-3-phosphoethanolamine (n-C14:1) <-> H+ + Sn-Glycero-3-phosphoethanolamine + Tetradecenoate (n-C14:1)  (cytosol)
   Genes: Latilactobacillus_sakei_ELA214064__testmultiplegenomes.RAST.CDS.193

105. Lysophospholipase L1 2 acylglycerophosphoethanolamine n C16 0 periplasm (R_rxn08806), EC 3.1.1.5
   H2O + 1-Acyl-sn-glycero-3-phosphoethanolamine (n-C16:0) <-> H+ + Sn-Glycero-3-phosphoethanolamine + Hexadecanoate (n-C16:0)  (cytosol)
   Genes: Latilactobacillus_sakei_ELA214064__testmultiplegenomes.RAST.CDS.193

106. Lysophospholipase L1 2 acylglycerophosphoethanolamine n C16 1 periplasm (R_rxn08807), EC 3.1.1.5
   H2O + 1-Acyl-sn-glycero-3-phosphoethanolamine (n-C16:1) <-> H+ + Sn-Glycero-3-phosphoethanolamine + Hexadecenoate (n-C16:1)  (cytosol)
   Genes: Latilactobacillus_sakei_ELA214064__testmultiplegenomes.RAST.CDS.193

107. Lysophospholipase L2 2 acylglycerophosphoethanolamine n C14 0 (R_rxn08839), EC 3.1.1.5
   H2O + 2-Acyl-sn-glycero-3-phosphoethanolamine (n-C14:0) <-> H+ + Sn-Glycero-3-phosphoethanolamine + Tetradecanoate (n-C14:0)  (cytosol)
   Genes: Latilactobacillus_sakei_ELA214064__testmultiplegenomes.RAST.CDS.193

108. Lysophospholipase L2 2 acylglycerophosphoethanolamine n C16 0 (R_rxn08841), EC 3.1.1.5
   H2O + 2-Acyl-sn-glycero-3-phosphoethanolamine (n-C16:0) <-> H+ + Sn-Glycero-3-phosphoethanolamine + Hexadecanoate (n-C16:0)  (cytosol)
   Genes: Latilactobacillus_sakei_ELA214064__testmultiplegenomes.RAST.CDS.193

109. Lysophospholipase L2 2 acylglycerophosphoethanolamine n C16 1 (R_rxn08842), EC 3.1.1.5
   H2O + 2-Acyl-sn-glycero-3-phosphoethanolamine (n-C16:1) <-> H+ + Sn-Glycero-3-phosphoethanolamine + Hexadecenoate (n-C16:1)  (cytosol)
   Genes: Latilactobacillus_sakei_ELA214064__testmultiplegenomes.RAST.CDS.193

110. Lysophospholipase L2 2 acylglycerophosphoethanolamine n C18 0 (R_rxn08843), EC 3.1.1.5
   H2O + 2-Acyl-sn-glycero-3-phosphoethanolamine (n-C18:0) <-> H+ + Sn-Glycero-3-phosphoethanolamine + Octadecanoate (n-C18:0)  (cytosol)
   Genes: Latilactobacillus_sakei_ELA214064__testmultiplegenomes.RAST.CDS.193

111. acyl acyl carrier protein synthetase n C16 1 (R_rxn08017), EC 6.2.1.20
   ATP + ACP + Hexadecenoate (n-C16:1) -> 2 H+ + Diphosphate + AMP + Cis-hexadec-9-enoyl-[acyl-carrier protein] (n-C16:1)  (cytosol)
   Genes: Latilactobacillus_sakei_ELA214064__testmultiplegenomes.RAST.CDS.930 or Latilactobacillus_sakei_ELA214064__testmultiplegenomes.RAST.CDS.1816

112. Phosphatidylserine syntase n C18 0 (R_rxn09210), EC 2.7.8.8
   L-Serine + CDP-1,2-dioctadecanoylglycerol -> 2 H+ + CMP + Phosphatidylserine (dioctadecanoyl, n-C18:0)  (cytosol)
   Genes: unknown gene

113. Phosphatidylserine decarboxylase n C18 0 (R_rxn09202), EC 4.1.1.65
   2 H+ + Phosphatidylserine (dioctadecanoyl, n-C18:0) -> CO2 + Phosphatidylethanolamine (dioctadecanoyl, n-C18:0)  (cytosol)
   Genes: unknown gene

114. 3 Oxooctodecanoyl ACP malonyl acyl carrier protein C acyltransferase decarboxylating (R_rxn05460), EC 2.3.1.0
   Palmitoyl-ACP (n-C16:0ACP) + Malonyl-[acyl-carrier protein] -> CO2 + ACP + 3ooctdecACP  (cytosol)
   Genes: Latilactobacillus_sakei_ELA214064__testmultiplegenomes.RAST.CDS.1813

115. 3 Hydroxyoctodecanoyl ACP NADP plus oxidoreductase (R_rxn05461), EC 1.1.1.0
   H+ + NADPH + 3ooctdecACP <-> NADP+ + 3hoctdecACP  (cytosol)
   Genes: Latilactobacillus_sakei_ELA214064__testmultiplegenomes.RAST.CDS.1814

116. trans Octodec 2 enoyl ACP hydro lyase (R_rxn05462), EC 4.2.1.0
   3hoctdecACP <-> H2O + Trans-octadec-2-enoyl-[acyl-carrier protein]  (cytosol)
   Genes: Latilactobacillus_sakei_ELA214064__testmultiplegenomes.RAST.CDS.1818 or Latilactobacillus_sakei_ELA214064__testmultiplegenomes.RAST.CDS.1811

117. 3 hydroxyacyl acyl carrier protein dehydratase n C18 0 (R_rxn07979), EC 4.2.1.61
   (R)-3-Hydroxyoctadecanoyl-[acyl-carrier protein] <-> H2O + Trans-octadec-2-enoyl-[acyl-carrier protein]  (cytosol)
   Genes: Latilactobacillus_sakei_ELA214064__testmultiplegenomes.RAST.CDS.1818 or Latilactobacillus_sakei_ELA214064__testmultiplegenomes.RAST.CDS.1811

118. enoyl acyl carrier protein reductase NADH n C18 0 (R_rxn08396), EC 1.3.1.9
   H+ + NADH + Trans-octadec-2-enoyl-[acyl-carrier protein] <-> NAD+ + Octadecanoyl-ACP (n-C18:0ACP)  (cytosol)
   Genes: Latilactobacillus_sakei_ELA214064__testmultiplegenomes.RAST.CDS.1807

119. hydrogen ferredoxin oxidoreductase (R_rxn05759), EC 1.12.7.2, 1.12.99.-
   2 H+ + 2 Reduced ferredoxin <-> 2 Oxidized ferredoxin + Hydrogen  (cytosol)
   Genes: (Latilactobacillus_sakei_ELA214064__testmultiplegenomes.RAST.CDS.56 or Latilactobacillus_sakei_ELA214064__testmultiplegenomes.RAST.CDS.979) or Latilactobacillus_sakei_ELA214064__testmultiplegenomes.RAST.CDS.662 or Latilactobacillus_sakei_ELA214064__testmultiplegenomes.RAST.CDS.663

120. peptide methionine thioredoxin disulfide S oxidoreductase (R_rxn07438), EC 1.8.4.12
   H2O + Oxidized thioredoxin + peptmet_L <-> Reduced thioredoxin + peptmetox_L  (cytosol)
   Genes: Latilactobacillus_sakei_ELA214064__testmultiplegenomes.RAST.CDS.1694

121. L methionine thioredoxin disulfide S oxidoreductase L methionine R S oxide forming (R_rxn07439), EC 1.8.4.14
   H2O + L-Methionine + Oxidized thioredoxin <-> Reduced thioredoxin + L-methionine-R-sulfoxide  (cytosol)
   Genes: Latilactobacillus_sakei_ELA214064__testmultiplegenomes.RAST.CDS.1803

122. 3 hydroxyacyl acyl carrier protein dehydratase n C12 1 (R_rxn07976), EC 4.2.1.61
   (R)-3-hydroxy-cis-dodec-5-enoyl-[acyl-carrier protein] <-> H2O + Trans-3-cis-5-dodecenoyl-[acyl-carrier protein]  (cytosol)
   Genes: Latilactobacillus_sakei_ELA214064__testmultiplegenomes.RAST.CDS.1811 or Latilactobacillus_sakei_ELA214064__testmultiplegenomes.RAST.CDS.1818

123. 3 hydroxyacyl acyl carrier protein dehydratase n C14 1 (R_rxn07977), EC 4.2.1.61
   (R)-3-hydroxy-cis-myristol-7-eoyl-[acyl-carrier protein] <-> H2O + Trans-3-cis-7-myristoleoyl-[acyl-carrier protein]  (cytosol)
   Genes: Latilactobacillus_sakei_ELA214064__testmultiplegenomes.RAST.CDS.1811 or Latilactobacillus_sakei_ELA214064__testmultiplegenomes.RAST.CDS.1818

124. N Acetyl D glucosamineanhydrousN Acetylmuramyl tripeptide amidase periplasm (R_rxn08073)
   H2O + N-Acetyl-D-glucosamine(anhydrous)N-Acetylmuramyl-tripeptide <-> L-alanine-D-glutamate-meso-2,6-diaminoheptanedioate + N-Acetyl-D-glucosamine(anhydrous)N-Acetylmuramic acid  (cytosol)
   Genes: Latilactobacillus_sakei_ELA214064__testmultiplegenomes.RAST.CDS.30 or Latilactobacillus_sakei_ELA214064__testmultiplegenomes.RAST.CDS.54 or Latilactobacillus_sakei_ELA214064__testmultiplegenomes.RAST.CDS.1691